Metabolic pathways - Haemophilus influenzae CGSHiCZ412602 (part 4 of 5)
KEGG pathway hia01100
Organism: Haemophilus influenzae CGSHiCZ412602 (Prokaryotes > Bacteria > other Gammaproteobacteria > Haemophilus)
The steps and any description are KEGG's general ones. This genome's genes are matched to them by orthology.

[Further reactions]
  L-Aspartate 4-semialdehyde <=> L-2,4-Diaminobutanoate. L-Glutamate + L-Aspartate 4-semialdehyde <=> 2-Oxoglutarate + L-2,4-Diaminobutanoate (R06977, EC 2.6.1.76). Catalysed by diaminobutyrate-2-oxoglutarate transaminase: H733_1488.
  O-Phospho-L-homoserine <=> L-Threonine. O-Phospho-L-homoserine + H2O <=> L-Threonine + Orthophosphate (R01466, EC 4.2.3.1). Catalysed by threonine synthase: H733_0648.
  D-Galacturonate <=> D-Tagaturonate (R01983, EC 5.3.1.12). Catalysed by glucuronate isomerase: H733_0688.
  L-Serine <=> Pyruvate. L-Serine <=> Pyruvate + Ammonia (R00220, EC 4.3.1.17, 4.3.1.19). Catalysed by L-serine dehydratase: H733_0184; threonine dehydratase: H733_1715.
  8-Amino-7-(carboxyamino)nonanoate <=> Dethiobiotin. 8-Amino-7-(carboxyamino)nonanoate + ATP <=> Dethiobiotin + ADP + Orthophosphate (R12934, EC 6.3.3.3). Catalysed by dethiobiotin synthetase: H733_0994, H733_1140.
  dTDP-glucose <=> dTDP-4-oxo-6-deoxy-D-glucose. dTDP-glucose <=> dTDP-4-oxo-6-deoxy-D-glucose + H2O (R06513, EC 4.2.1.46). Catalysed by dTDP-glucose 4,6-dehydratase: H733_1572.
  Decaprenol phosphate + UDP-N-acetyl-D-glucosamine <=> GlcNAc-pyrophosphoryldecaprenol. UDP-N-acetyl-D-glucosamine + Decaprenol phosphate <=> UMP + GlcNAc-pyrophosphoryldecaprenol (R12075, EC 2.7.8.35). Catalysed by UDP-GlcNAc:undecaprenyl-phosphate/decaprenyl-phosphate GlcNAc-1-phosphate transferase: H733_0765.
  S-Adenosyl-L-methionine <=> S-Adenosyl-L-homocysteine. S-Adenosyl-L-methionine + DNA cytosine <=> S-Adenosyl-L-homocysteine + 5-Methylcytosine in DNA (R04858, EC 2.1.1.37). Catalysed by DNA (cytosine-5)-methyltransferase 1: H733_1179.
  1D-myo-Inositol 3-phosphate <=> myo-Inositol. 1D-myo-Inositol 3-phosphate + H2O <=> myo-Inositol + Orthophosphate (R01187, EC 3.1.3.25). Catalysed by myo-inositol-1(or 4)-monophosphatase: H733_1499.
  gamma-L-Glutamylputrescine <=> gamma-Glutamyl-gamma-aminobutyraldehyde. gamma-L-Glutamylputrescine + H2O + Oxygen <=> gamma-Glutamyl-gamma-aminobutyraldehyde + Ammonia + Hydrogen peroxide (R07415, EC 1.4.3.-). Catalysed by gamma-glutamylputrescine oxidase: H733_0383.
  (S)-Malate <=> Pyruvate + CO2. (S)-Malate + NADP+ <=> Pyruvate + CO2 + NADPH + H+ (R00216, EC 1.1.1.40). Catalysed by malate dehydrogenase (oxaloacetate-decarboxylating)(NADP+): H733_0863.
  Dihydrolipoylprotein <=> Lipoylprotein. Dihydrolipoylprotein + NAD+ <=> Lipoylprotein + NADH + H+ (R03815, EC 1.8.1.4). Catalysed by dihydrolipoyl dehydrogenase: H733_0850.
  sn-Glycerol 3-phosphate <=> 1-Acyl-sn-glycerol 3-phosphate. sn-Glycerol 3-phosphate + Acyl-CoA <=> 1-Acyl-sn-glycerol 3-phosphate + CoA (R00851, EC 2.3.1.15). Catalysed by glycerol-3-phosphate O-acyltransferase: H733_1706.
  1-Acyl-sn-glycerol 3-phosphate <=> Phosphatidate. Phosphatidate + CoA <=> 1-Acyl-sn-glycerol 3-phosphate + Acyl-CoA (R02241, EC 2.3.1.51). Catalysed by 1-acyl-sn-glycerol-3-phosphate acyltransferase: H733_1722.
  (S)-1-Pyrroline-5-carboxylate <=> L-Proline. L-Proline + NAD+ <=> (S)-1-Pyrroline-5-carboxylate + NADH + H+ (R01248, EC 1.5.1.2). Catalysed by pyrroline-5-carboxylate reductase: H733_0204.
  L-Arogenate <=> L-Phenylalanine. L-Arogenate <=> L-Phenylalanine + H2O + CO2 (R00691, EC 4.2.1.51). Catalysed by chorismate mutase / prephenate dehydratase: H733_1311.
  N-Acetyl-D-glucosamine <=> N-Acetyl-D-glucosamine 6-phosphate. ATP + N-Acetyl-D-glucosamine <=> ADP + N-Acetyl-D-glucosamine 6-phosphate (R01201, EC 2.7.1.59). Catalysed by N-acetylglucosamine kinase: H733_0066.
  Starch <=> D-Glucose 1-phosphate. Starch + Orthophosphate <=> Amylose + D-Glucose 1-phosphate (R02111, EC 2.4.1.1). Catalysed by glycogen phosphorylase: glgP (H733_1094); 4-alpha-glucanotransferase: H733_1099; glycogen debranching enzyme: glgX (H733_1097).
  Hexadecanoic acid <=> Palmitoyl-CoA. ATP + Hexadecanoic acid + CoA <=> AMP + Palmitoyl-CoA + Diphosphate (R01280, EC 6.2.1.3). Catalysed by long-chain-fatty-acid---CoA ligase: H733_0284, H733_0735.
  D-Ribose 5-phosphate <=> 5-Phospho-alpha-D-ribose 1-diphosphate. ATP + D-Ribose 5-phosphate <=> AMP + 5-Phospho-alpha-D-ribose 1-diphosphate (R01049, EC 2.7.6.1). Catalysed by ribose-phosphate pyrophosphokinase: H733_1197.
  D-Ribose 5-phosphate + D-Glyceraldehyde 3-phosphate + L-Glutamine <=> Pyridoxal phosphate. D-Ribose 5-phosphate + D-Glyceraldehyde 3-phosphate + L-Glutamine <=> Pyridoxal phosphate + L-Glutamate + 3 H2O + Orthophosphate (R10089, EC 4.3.3.6). Catalysed by pyridoxal 5'-phosphate synthase pdxS subunit: H733_0837; pyridoxal 5'-phosphate synthase pdxT subunit: H733_0836.
  2-Oxoadipate <=> Glutaryl-CoA. 2-Oxoadipate + CoA + NAD+ <=> Glutaryl-CoA + CO2 + NADH + H+ (R01933, EC 1.2.1.-). Catalysed by dihydrolipoyl dehydrogenase: H733_0850; 2-oxoglutarate dehydrogenase E2 component (dihydrolipoamide succinyltransferase): H733_0823.
  Malonyl-[acyl-carrier protein] + Hexadecanoyl-[acp] <=> 3-Oxostearoyl-[acp]. Hexadecanoyl-[acp] + Malonyl-[acyl-carrier protein] <=> 3-Oxostearoyl-[acp] + Acyl-carrier protein + CO2 (R07762, EC 2.3.1.41). Catalysed by 3-oxoacyl-[acyl-carrier-protein] synthase I: H733_1125.
  3-Oxostearoyl-[acp] <=> (3R)-3-Hydroxyoctadecanoyl-[acyl-carrier protein]. 3-Oxostearoyl-[acp] + NADPH + H+ <=> (3R)-3-Hydroxyoctadecanoyl-[acyl-carrier protein] + NADP+ (R07763, EC 1.1.1.100). Catalysed by 3-oxoacyl-[acyl-carrier protein] reductase: H733_0039.
  (3R)-3-Hydroxyoctadecanoyl-[acyl-carrier protein] <=> (2E)-Octadecenoyl-[acp]. (3R)-3-Hydroxyoctadecanoyl-[acyl-carrier protein] <=> (2E)-Octadecenoyl-[acp] + H2O (R07764, EC 2.3.1.-, 4.2.1.-). Catalysed by 3-hydroxyacyl-[acyl-carrier-protein] dehydratase: H733_1390.
  (2E)-Octadecenoyl-[acp] <=> Octadecanoyl-[acyl-carrier protein]. (2E)-Octadecenoyl-[acp] + NADH + H+ <=> Octadecanoyl-[acyl-carrier protein] + NAD+ (R07765, EC 1.3.1.9). Catalysed by enoyl-[acyl-carrier protein] reductase I: H733_0751.
  Retinol <=> Retinal. Retinol + NAD+ <=> Retinal + NADH + H+ (R02124, EC 1.1.1.1). Catalysed by S-(hydroxymethyl)glutathione dehydrogenase / alcohol dehydrogenase: H733_0069.
  CoA <=> Acyl-carrier protein. CoA + Apo-[acyl-carrier protein] <=> Adenosine 3',5'-bisphosphate + Acyl-carrier protein (R01625, EC 2.7.8.-). Catalysed by 4'-phosphopantetheinyl transferase: H733_0036.
  Pantetheine 4'-phosphate <=> Dephospho-CoA. Dephospho-CoA + H2O <=> Pantetheine 4'-phosphate + AMP (R03036, EC 3.6.1.9). Catalysed by nucleoside triphosphate diphosphatase: mazG (H733_0352).
  Propanoyl-CoA <=> Propanoyl phosphate. Propanoyl-CoA + Orthophosphate <=> Propanoyl phosphate + CoA (R00921, EC 2.3.1.8). Catalysed by phosphate acetyltransferase: H733_1252.
  Fumarate <=> L-Aspartate. L-Aspartate <=> Fumarate + Ammonia (R00490, EC 4.3.1.1). Catalysed by aspartate ammonia-lyase: aspA (H733_0417).
  L-Glutamate <=> D-Glutamate (R00260, EC 5.1.1.3). Catalysed by glutamate racemase: H733_0741.
  (4R)-4-Hydroxy-2-oxoglutarate <=> L-erythro-4-Hydroxyglutamate. L-erythro-4-Hydroxyglutamate + 2-Oxoglutarate <=> (4R)-4-Hydroxy-2-oxoglutarate + L-Glutamate (R05052, EC 2.6.1.1). Catalysed by aspartate aminotransferase: aspC.
  Pyridoxine <=> Pyridoxine phosphate. ATP + Pyridoxine <=> ADP + Pyridoxine phosphate (R01909, EC 2.7.1.35). Catalysed by pyridoxine kinase: H733_0299.
  Ammonia <=> Carbamoyl phosphate. ATP + Ammonia + HCO3- <=> ADP + Carbamoyl phosphate + H2O (R00150, EC 2.7.2.2). Catalysed by carbamate kinase: arcC (H733_0476).
  L-Aspartate <=> D-Aspartate (R00491, EC 5.1.1.13). Catalysed by aspartate racemase: H733_0086.
  Pyruvate <=> (S)-Lactate. (S)-Lactate + 2 Ferricytochrome c <=> Pyruvate + 2 Ferrocytochrome c + 2 H+ (R00196, EC 1.1.2.3). Catalysed by L-lactate dehydrogenase (cytochrome): H733_0742.
  Pyruvate <=> Acetyl-CoA. Pyruvate + CoA + NAD+ <=> Acetyl-CoA + CO2 + NADH + H+ (R00209, EC 1.2.1.104). Catalysed by pyruvate dehydrogenase E1 component: H733_0852; dihydrolipoyl dehydrogenase: H733_0850; pyruvate dehydrogenase E2 component (dihydrolipoyllysine-residue acetyltransferase): H733_0851.
  Pyruvate <=> Acetyl-CoA. Acetyl-CoA + Formate <=> CoA + Pyruvate (R00212, EC 2.3.1.54). Catalysed by formate C-acetyltransferase: H733_0064.
  Pyruvate <=> (R)-Lactate. (R)-Lactate + NAD+ <=> Pyruvate + NADH + H+ (R00704, EC 1.1.1.28). Catalysed by D-lactate dehydrogenase (quinone): H733_0835; D-lactate dehydrogenase: H733_0650.
  Pyruvate <=> L-Cysteine. L-Cysteine + H2O <=> Hydrogen sulfide + Pyruvate + Ammonia (R00782, EC 4.4.1.13). Catalysed by cysteine-S-conjugate beta-lyase: H733_0008; cysteine-S-conjugate beta-lyase: H733_1344.
  L-Cystine <=> Thiocysteine. L-Cystine + H2O <=> Pyruvate + Ammonia + Thiocysteine (R02408, EC 4.4.1.13). Catalysed by cysteine-S-conjugate beta-lyase: H733_0008; cysteine-S-conjugate beta-lyase: H733_1344.
  L-Cysteate <=> 3-Sulfopyruvate. L-Cysteate + 2-Oxoglutarate <=> 3-Sulfopyruvate + L-Glutamate (R02433, EC 2.6.1.1). Catalysed by aspartate aminotransferase: aspC.
  D-Alanine <=> D-Alanyl-D-alanine. ATP + 2 D-Alanine <=> ADP + Orthophosphate + D-Alanyl-D-alanine (R01150, EC 6.3.2.4). Catalysed by D-alanine-D-alanine ligase: H733_1316.
  3-Sulfinylpyruvate <=> 3-Sulfino-L-alanine. 3-Sulfino-L-alanine + 2-Oxoglutarate <=> 3-Sulfinylpyruvate + L-Glutamate (R02619, EC 2.6.1.1). Catalysed by aspartate aminotransferase: aspC.
  L-Cysteine + [Enzyme]-cysteine <=> [Enzyme]-S-sulfanylcysteine. [Enzyme]-cysteine + L-Cysteine <=> [Enzyme]-S-sulfanylcysteine + L-Alanine (R07460, EC 2.8.1.7). Catalysed by cysteine desulfurase: H733_0272.
  Pyruvate <=> (R)-Lactate. (R)-Lactate + Quinone <=> Pyruvate + Hydroquinone (R11591, EC 1.1.5.12). Catalysed by D-lactate dehydrogenase (quinone): H733_0835.
  Mercaptopyruvate <=> L-Cysteine. L-Cysteine + 2-Oxoglutarate <=> Mercaptopyruvate + Glutamate (R00896, EC 2.6.1.1). Catalysed by aspartate aminotransferase: aspC.
  Phosphoenolpyruvate <=> Pyruvate. Nucleoside triphosphate + Pyruvate <=> NDP + Phosphoenolpyruvate (R02320, EC 2.7.1.40). Catalysed by pyruvate kinase: H733_1162.
  Glyoxylate <=> Glycolate. Glycolate + NAD+ <=> Glyoxylate + NADH + H+ (R00717, EC 1.1.1.29). Catalysed by glycerate dehydrogenase: H733_1146.
  2-Oxoglutarate <=> Succinyl-CoA. 2-Oxoglutarate + CoA + NAD+ <=> Succinyl-CoA + CO2 + NADH + H+ (R08549, EC 1.2.1.105). Catalysed by 2-oxoglutarate dehydrogenase E1 component: H733_0822; dihydrolipoyl dehydrogenase: H733_0850; 2-oxoglutarate dehydrogenase E2 component (dihydrolipoamide succinyltransferase): H733_0823.
  Itaconate <=> Itaconyl-CoA. ATP + Itaconate + CoA <=> ADP + Orthophosphate + Itaconyl-CoA (R02404, EC 6.2.1.5). Catalysed by succinyl-CoA synthetase alpha subunit: H733_1258; succinyl-CoA synthetase beta subunit: H733_1259.
  Glycerone phosphate <=> Methylglyoxal. Glycerone phosphate <=> Methylglyoxal + Orthophosphate (R01016, EC 4.2.3.3). Catalysed by methylglyoxal synthase: H733_0853.
  GTP <=> GMP. GTP + H2O <=> GMP + Diphosphate (R00426, EC 3.6.1.9). Catalysed by nucleoside triphosphate diphosphatase: mazG.
  GTP <=> Guanosine 3'-diphosphate 5'-triphosphate. ATP + GTP <=> AMP + Guanosine 3'-diphosphate 5'-triphosphate (R00429, EC 2.7.6.5). Catalysed by GTP pyrophosphokinase: H733_0229; GTP diphosphokinase / guanosine-3',5'-bis(diphosphate) 3'-diphosphatase: H733_0739.
  Guanosine 3'-diphosphate 5'-triphosphate <=> Guanosine 3',5'-bis(diphosphate). Guanosine 3'-diphosphate 5'-triphosphate + H2O <=> Guanosine 3',5'-bis(diphosphate) + Orthophosphate (R03409, EC 3.6.1.11, 3.6.1.40). Catalysed by exopolyphosphatase / guanosine-5'-triphosphate,3'-diphosphate pyrophosphatase: H733_0594.
  Guanosine 3',5'-bis(diphosphate) <=> GDP. Guanosine 3',5'-bis(diphosphate) + H2O <=> GDP + Diphosphate (R00336, EC 3.1.7.2). Catalysed by GTP diphosphokinase / guanosine-3',5'-bis(diphosphate) 3'-diphosphatase: H733_0739.
  GDP <=> GTP. GTP + Pyruvate <=> GDP + Phosphoenolpyruvate (R00430, EC 2.7.1.40). Catalysed by pyruvate kinase: H733_1162.
  GTP <=> 3',5'-Cyclic GMP. GTP <=> 3',5'-Cyclic GMP + Diphosphate (R00434, EC 4.6.1.1). Catalysed by adenylate cyclase, class 1: H733_0486.
  Guanine <=> GMP. GMP + Diphosphate <=> Guanine + 5-Phospho-alpha-D-ribose 1-diphosphate (R01229, EC 2.4.2.22, 2.4.2.8). Catalysed by hypoxanthine phosphoribosyltransferase: H733_1303; xanthine phosphoribosyltransferase: H733_0565, H733_0581.
  Xanthine <=> Xanthosine 5'-phosphate. Xanthosine 5'-phosphate + Diphosphate <=> Xanthine + 5-Phospho-alpha-D-ribose 1-diphosphate (R02142, EC 2.4.2.22, 2.4.2.8). Catalysed by hypoxanthine phosphoribosyltransferase: H733_1303; xanthine phosphoribosyltransferase: H733_0565, H733_0581.
  Xanthosine 5'-phosphate <=> Xanthosine. Xanthosine 5'-phosphate + H2O <=> Xanthosine + Orthophosphate (R02719, EC 3.1.3.5). Catalysed by 5'/3'-nucleotidase: H733_0600; 5'-nucleotidase / UDP-sugar diphosphatase: H733_0095.
  Xanthosine <=> Xanthine. Xanthosine + Orthophosphate <=> Xanthine + alpha-D-Ribose 1-phosphate (R02297, EC 2.4.2.1). Catalysed by purine-nucleoside phosphorylase: H733_0400.
  dGTP <=> dGMP. dGTP + H2O <=> dGMP + Diphosphate (R01855, EC 3.6.1.-). Catalysed by XTP/dITP diphosphohydrolase: rdgB (H733_0154).
  dGTP <=> Deoxyguanosine. dGTP + H2O <=> Deoxyguanosine + Triphosphate (R01856, EC 3.1.5.1). Catalysed by dGTPase: H733_0925.
  Deoxyguanosine <=> dGMP. dGMP + H2O <=> Deoxyguanosine + Orthophosphate (R01968, EC 3.1.3.5). Catalysed by 5'/3'-nucleotidase: H733_0600; 5'-nucleotidase / UDP-sugar diphosphatase: H733_0095.
  Deoxyguanosine <=> Guanine. Deoxyguanosine + Orthophosphate <=> Guanine + 2-Deoxy-D-ribose 1-phosphate (R01969, EC 2.4.2.1). Catalysed by purine-nucleoside phosphorylase: H733_0400.
  GTP <=> dGTP. GTP + Formate <=> dGTP + CO2 + H2O (R11633, EC 1.1.98.6). Catalysed by ribonucleoside-triphosphate reductase (formate): H733_0661.
  Dihydrofolate <=> Folate. Dihydrofolate + NAD+ <=> Folate + NADH + H+ (R02235, EC 1.5.1.3). Catalysed by dihydrofolate reductase: H733_1544.
  Folate <=> Tetrahydrofolate. Tetrahydrofolate + 2 NAD+ <=> Folate + 2 NADH + 2 H+ (R00937, EC 1.5.1.3). Catalysed by dihydrofolate reductase: H733_1544.
  Tetrahydrofolate <=> 10-Formyltetrahydrofolate. 10-Formyltetrahydrofolate + H2O <=> Formate + Tetrahydrofolate (R00944, EC 3.5.1.10). Catalysed by formyltetrahydrofolate deformylase: H733_1177.
  Folinic acid <=> 5,10-Methenyltetrahydrofolate. ATP + Folinic acid + H+ <=> ADP + Orthophosphate + 5,10-Methenyltetrahydrofolate (R02301, EC 6.3.3.2). Catalysed by 5-formyltetrahydrofolate cyclo-ligase: H733_1588.
  Tetrahydrofolate <=> 10-Formyltetrahydrofolate. L-Methionyl-tRNA + 10-Formyltetrahydrofolate <=> Tetrahydrofolate + N-Formylmethionyl-tRNA (R03940, EC 2.1.2.9). Catalysed by methionyl-tRNA formyltransferase: H733_0508.
  Tetrahydrofolate <=> 5,10-Methenyltetrahydrofolate. 5'-Phosphoribosylglycinamide + 5,10-Methenyltetrahydrofolate + H2O <=> 5'-Phosphoribosyl-N-formylglycinamide + Tetrahydrofolate (R04326, EC 2.1.2.2). Catalysed by phosphoribosylglycinamide formyltransferase 1: H733_1016.
  Folate <=> Tetrahydrofolate. Tetrahydrofolate + 2 NADP+ <=> Folate + 2 NADPH + 2 H+ (R00940, EC 1.5.1.3). Catalysed by dihydrofolate reductase: H733_1544.
  Dihydrofolate <=> Folate. Dihydrofolate + NADP+ <=> Folate + NADPH + H+ (R02236, EC 1.5.1.3). Catalysed by dihydrofolate reductase: H733_1544.
  Thiosulfate <=> Sulfite. Thiosulfate + Cyanide ion <=> Sulfite + Thiocyanate (R01931, EC 2.8.1.1). Catalysed by thiosulfate sulfurtransferase: glpE (H733_0586).
  P1,P4-Bis(5'-adenosyl)tetraphosphate <=> ADP. P1,P4-Bis(5'-adenosyl)tetraphosphate + H2O <=> 2 ADP (R00125, EC 3.6.1.41). Catalysed by bis(5'-nucleosyl)-tetraphosphatase (symmetrical): H733_0436.
  Adenosine <=> Adenine. Adenosine + Orthophosphate <=> Adenine + alpha-D-Ribose 1-phosphate (R01561, EC 2.4.2.1). Catalysed by purine-nucleoside phosphorylase: H733_0400; purine-nucleoside/S-methyl-5'-thioadenosine phosphorylase / adenosine deaminase: H733_0059.
  AMP <=> Adenine. AMP + Diphosphate <=> Adenine + 5-Phospho-alpha-D-ribose 1-diphosphate (R00190, EC 2.4.2.7). Catalysed by adenine phosphoribosyltransferase: H733_0849.
  ATP <=> AMP. ATP + H2O <=> AMP + Diphosphate (R00087, EC 3.6.1.9). Catalysed by nucleoside triphosphate diphosphatase: mazG.
  ATP <=> 3',5'-Cyclic AMP. ATP <=> 3',5'-Cyclic AMP + Diphosphate (R00089, EC 4.6.1.1). Catalysed by adenylate cyclase, class 1: H733_0486.
  3',5'-Cyclic AMP <=> AMP. 3',5'-Cyclic AMP + H2O <=> AMP (R00191, EC 3.1.4.53). Catalysed by 3',5'-cyclic-AMP phosphodiesterase: H733_0293.
  dATP <=> dADP. dATP + Pyruvate <=> dADP + Phosphoenolpyruvate (R01138, EC 2.7.1.40). Catalysed by pyruvate kinase: H733_1162.
  dADP <=> dAMP. ATP + dAMP <=> ADP + dADP (R01547, EC 2.7.4.3). Catalysed by adenylate kinase: H733_0244.
  dAMP <=> Deoxyadenosine. dAMP + H2O <=> Deoxyadenosine + Orthophosphate (R02088, EC 3.1.3.5). Catalysed by 5'/3'-nucleotidase: H733_0600; 5'-nucleotidase / UDP-sugar diphosphatase: H733_0095.
  Deoxyadenosine <=> Adenine. Deoxyadenosine + Orthophosphate <=> Adenine + 2-Deoxy-D-ribose 1-phosphate (R02557, EC 2.4.2.1). Catalysed by purine-nucleoside phosphorylase: H733_0400.
  ATP <=> dATP. ATP + Formate <=> dATP + CO2 + H2O (R11634, EC 1.1.98.6). Catalysed by ribonucleoside-triphosphate reductase (formate): H733_0661.
  Dimethyl sulfide <=> Dimethyl sulfoxide. Dimethyl sulfide + Menaquinone + H2O <=> Dimethyl sulfoxide + Menaquinol (R09501, EC 1.8.5.3). Catalysed by anaerobic dimethyl sulfoxide reductase subunit A: dmsA (H733_1402); anaerobic dimethyl sulfoxide reductase subunit B: dmsB (H733_1403); anaerobic dimethyl sulfoxide reductase subunit C: dmsC (H733_1404).
  1-(5'-Phosphoribosyl)-5-amino-4-imidazolecarboxamide <=> 5-Amino-4-imidazolecarboxyamide. 1-(5'-Phosphoribosyl)-5-amino-4-imidazolecarboxamide + Diphosphate <=> 5-Amino-4-imidazolecarboxyamide + 5-Phospho-alpha-D-ribose 1-diphosphate (R04378, EC 2.4.2.7). Catalysed by adenine phosphoribosyltransferase: H733_0849.
  Inosine <=> Hypoxanthine. Inosine + H2O <=> Hypoxanthine + D-Ribose (R01770, EC 3.2.2.2). Catalysed by inosine/uridine nucleosidase: H733_0385.
  Hypoxanthine <=> Deoxyinosine. Deoxyinosine + Orthophosphate <=> Hypoxanthine + 2-Deoxy-D-ribose 1-phosphate (R02748, EC 2.4.2.1). Catalysed by purine-nucleoside phosphorylase: H733_0400.
  IMP <=> Hypoxanthine. IMP + Diphosphate <=> Hypoxanthine + 5-Phospho-alpha-D-ribose 1-diphosphate (R01132, EC 2.4.2.8). Catalysed by hypoxanthine phosphoribosyltransferase: H733_1303.
  Dimethylallyl diphosphate <=> tRNA containing 6-isopentenyladenosine. Dimethylallyl diphosphate + tRNA adenine <=> Diphosphate + tRNA containing 6-isopentenyladenosine (R01122, EC 2.5.1.75). Catalysed by tRNA dimethylallyltransferase: H733_0668.
  3-Methyl-2-oxobutanoic acid <=> L-Valine. L-Valine + Pyruvate <=> 3-Methyl-2-oxobutanoic acid + L-Alanine (R01215, EC 2.6.1.66). Catalysed by alanine-synthesizing transaminase: H733_0182.
  2-Oxobutanoate <=> Propanoyl-CoA. 2-Oxobutanoate + CoA <=> Propanoyl-CoA + Formate (R06987, EC 2.3.1.54). Catalysed by formate C-acetyltransferase: H733_0064.
  alpha-D-Glucose <=> D-Fructose (R00878, EC 5.3.1.5). Catalysed by xylose isomerase: H733_1343.
  D-Fructose 1-phosphate <=> Glycerone phosphate. D-Fructose 1-phosphate <=> Glycerone phosphate + D-Glyceraldehyde (R02568, EC 4.1.2.13). Catalysed by fructose-bisphosphate aldolase, class II: H733_0406.
  D-Fructose 1-phosphate <=> D-Fructose 1,6-bisphosphate. ATP + D-Fructose 1-phosphate <=> ADP + D-Fructose 1,6-bisphosphate (R13203, EC 2.7.1.56). Catalysed by 1-phosphofructokinase: H733_0341.
  D-Fructose <=> D-Fructose 1-phosphate. Protein N(pi)-phospho-L-histidine + D-Fructose <=> Protein histidine + D-Fructose 1-phosphate (R03232, EC 2.7.1.202). Catalysed by fructose PTS system EIIBC or EIIC component: H733_0340.
  alpha-D-Glucose <=> beta-D-Glucose (R01602, EC 5.1.3.3). Catalysed by aldose 1-epimerase: H733_1629.
  alpha-D-Glucose 6-phosphate <=> alpha-D-Glucose. Protein N(pi)-phospho-L-histidine + D-Glucose <=> Protein histidine + alpha-D-Glucose 6-phosphate (R02738, EC 2.7.1.199). Catalysed by sugar PTS system EIIA component: H733_0770.
  CTP <=> CMP. CTP + H2O <=> CMP + Diphosphate (R00515, EC 3.6.1.9). Catalysed by nucleoside triphosphate diphosphatase: mazG.
  CMP <=> Cytidine. CMP + H2O <=> Cytidine + Orthophosphate (R00511, EC 3.1.3.5). Catalysed by 5'/3'-nucleotidase: H733_0600; 5'-nucleotidase / UDP-sugar diphosphatase: H733_0095.
  Cytidine <=> Uridine. Cytidine + H2O <=> Uridine + Ammonia (R01878, EC 3.5.4.5). Catalysed by cytidine deaminase: H733_1105.
  Uridine <=> Uracil. Uridine + H2O <=> Uracil + D-Ribose (R01080, EC 3.2.2.3). Catalysed by inosine/uridine nucleosidase: H733_0385.
  CMP <=> Cytidine. ATP + Cytidine <=> ADP + CMP (R00513, EC 2.7.1.48). Catalysed by uridine kinase: H733_0016.
  CMP <=> Cytidine. UTP + Cytidine <=> UDP + CMP (R00516). Catalysed by uridine kinase: H733_0016.
  CMP <=> Cytidine. GTP + Cytidine <=> GDP + CMP (R00517, EC 2.7.1.48). Catalysed by uridine kinase: H733_0016.
  CMP <=> Cytidine. dATP + Cytidine <=> dADP + CMP (R01548). Catalysed by uridine kinase: H733_0016.
  CMP <=> Cytidine. dGTP + Cytidine <=> dGDP + CMP (R02091). Catalysed by uridine kinase: H733_0016.
  CMP <=> Cytidine. dCTP + Cytidine <=> dCDP + CMP (R02371). Catalysed by uridine kinase: H733_0016.
  CMP <=> Cytidine. dUTP + Cytidine <=> dUDP + CMP (R02372). Catalysed by uridine kinase: H733_0016.
  CDP <=> CMP. ATP + CMP <=> ADP + CDP (R00512, EC 2.7.4.25). Catalysed by CMP/dCMP kinase: H733_0838.
  dCTP <=> dUTP. dCTP + H2O <=> dUTP + Ammonia (R02325, EC 3.5.4.13). Catalysed by dCTP deaminase: H733_0017.
  dUDP <=> dUMP. ATP + dUMP <=> ADP + dUDP (R02098, EC 2.7.4.9). Catalysed by dTMP kinase: H733_0348.
  dUTP <=> UTP. UTP + Formate <=> dUTP + CO2 + H2O (R11635, EC 1.1.98.6). Catalysed by ribonucleoside-triphosphate reductase (formate): H733_0661.
  CTP <=> dCTP. CTP + Formate <=> dCTP + CO2 + H2O (R11636, EC 1.1.98.6). Catalysed by ribonucleoside-triphosphate reductase (formate): H733_0661.
  L-Serine <=> Dehydroalanine. L-Serine <=> Dehydroalanine + H2O (R00590, EC 4.3.1.17). Catalysed by L-serine dehydratase: H733_0184.
  L-Serine <=> 5,10-Methylenetetrahydromethanopterin. L-Serine + 5,6,7,8-Tetrahydromethanopterin <=> 5,10-Methylenetetrahydromethanopterin + Glycine + H2O (R09099, EC 2.1.2.1). Catalysed by glycine hydroxymethyltransferase: H733_1555.
  Chitobiose <=> N-Acetyl-D-glucosamine. Chitobiose + H2O <=> 2 N-Acetyl-D-glucosamine (R00022, EC 3.2.1.52). Catalysed by beta-N-acetylhexosaminidase: H733_0686, H733_1478.
  Hydroxyproline <=> L-1-Pyrroline-3-hydroxy-5-carboxylate. Hydroxyproline + NAD+ <=> L-1-Pyrroline-3-hydroxy-5-carboxylate + NADH + H+ (R03291, EC 1.5.1.2). Catalysed by pyrroline-5-carboxylate reductase: H733_0204.
  Hydroxyproline <=> L-1-Pyrroline-3-hydroxy-5-carboxylate. Hydroxyproline + NADP+ <=> L-1-Pyrroline-3-hydroxy-5-carboxylate + NADPH + H+ (R03293, EC 1.5.1.2). Catalysed by pyrroline-5-carboxylate reductase: H733_0204.
  UMP <=> UTP. UTP + H2O <=> UMP + Diphosphate (R00662, EC 3.6.1.9). Catalysed by nucleoside triphosphate diphosphatase: mazG.
  UMP <=> Uridine. UMP + H2O <=> Uridine + Orthophosphate (R00963, EC 3.1.3.5). Catalysed by 5'/3'-nucleotidase: H733_0600; 5'-nucleotidase / UDP-sugar diphosphatase: H733_0095.
  UMP <=> Uracil. UMP + Diphosphate <=> Uracil + 5-Phospho-alpha-D-ribose 1-diphosphate (R00966, EC 2.4.2.9). Catalysed by uracil phosphoribosyltransferase: H733_0847; pyrimidine operon attenuation protein / uracil phosphoribosyltransferase: H733_0351.
  UMP <=> Uridine. UTP + Uridine <=> UDP + UMP (R00967). Catalysed by uridine kinase: H733_0016.
  UMP <=> Uridine. GTP + Uridine <=> GDP + UMP (R00968, EC 2.7.1.48). Catalysed by uridine kinase: H733_0016.
  UMP <=> Uridine. ITP + Uridine <=> IDP + UMP (R00970). Catalysed by uridine kinase: H733_0016.
  UMP <=> Uridine. dGTP + Uridine <=> dGDP + UMP (R01880). Catalysed by uridine kinase: H733_0016.
  UMP <=> Uridine. dTTP + Uridine <=> dTDP + UMP (R02097). Catalysed by uridine kinase: H733_0016.
  UMP <=> Uridine. dCTP + Uridine <=> dCDP + UMP (R02327). Catalysed by uridine kinase: H733_0016.
  UMP <=> Uridine. dUTP + Uridine <=> dUDP + UMP (R02332). Catalysed by uridine kinase: H733_0016.
  Riboflavin <=> FMN. FMN + H2O <=> Riboflavin + Orthophosphate (R00548, EC 3.1.3.2). Catalysed by acid phosphatase (class B): H733_0379.
  Thiamin diphosphate <=> Thiamin monophosphate. Thiamin diphosphate + H2O <=> Thiamin monophosphate + Orthophosphate (R00615, EC 3.6.1.-). Catalysed by ribosome biogenesis GTPase / thiamine phosphate phosphatase: engC.
  Thiamin diphosphate <=> Thiamin triphosphate. Thiamin diphosphate + ADP <=> Thiamin triphosphate + AMP (R11319, EC 2.7.4.3). Catalysed by adenylate kinase: H733_0244.
  Inositol 1-phosphate <=> myo-Inositol. Inositol 1-phosphate + H2O <=> myo-Inositol + Orthophosphate (R01185, EC 3.1.3.25). Catalysed by myo-inositol-1(or 4)-monophosphatase: H733_1499.
  Menaquinone <=> Menaquinol. Menaquinone + H+ + NADH <=> Menaquinol + NAD+ (R02964, EC 1.6.5.2). Catalysed by NAD(P)H dehydrogenase (quinone): H733_1134.
  Links Ubiquinol and Ubiquinone. 2 Ubiquinol + Oxygen + 4 H+ <=> 2 Ubiquinone + 2 H2O + 4 H+ (R11325, EC 7.1.1.7). Catalysed by cytochrome bd ubiquinol oxidase subunit I: H733_1378; cytochrome bd ubiquinol oxidase subunit II: H733_1379.
  meso-2,6-Diaminoheptanedioate <=> UDP-N-acetylmuramoyl-L-alanyl-gamma-D-glutamyl-meso-2,6-diaminopimelate. ATP + UDP-N-acetylmuramoyl-L-alanyl-D-glutamate + meso-2,6-Diaminoheptanedioate <=> ADP + Orthophosphate + UDP-N-acetylmuramoyl-L-alanyl-gamma-D-glutamyl-meso-2,6-diaminopimelate (R02788, EC 6.3.2.13). Catalysed by UDP-N-acetylmuramoyl-L-alanyl-D-glutamate--2,6-diaminopimelate ligase: H733_1323.
  UDP-N-acetylmuramoyl-L-alanyl-gamma-D-glutamyl-meso-2,6-diaminopimelate <=> UDP-N-acetylmuramoyl-L-alanyl-D-glutamyl-6-carboxy-L-lysyl-D-alanyl-D-alanine. ATP + UDP-N-acetylmuramoyl-L-alanyl-gamma-D-glutamyl-meso-2,6-diaminopimelate + D-Alanyl-D-alanine <=> ADP + Orthophosphate + UDP-N-acetylmuramoyl-L-alanyl-D-glutamyl-6-carboxy-L-lysyl-D-alanyl-D-alanine (R04617, EC 6.3.2.10). Catalysed by UDP-N-acetylmuramoyl-tripeptide--D-alanyl-D-alanine ligase: H733_1322.
  UDP-N-acetylmuramoyl-L-alanyl-D-glutamyl-6-carboxy-L-lysyl-D-alanyl-D-alanine <=> Undecaprenyl-diphospho-N-acetylmuramoyl-L-alanyl-D-glutamyl-meso-2,6-diaminopimeloyl-D-alanyl-D-alanine. UDP-N-acetylmuramoyl-L-alanyl-D-glutamyl-6-carboxy-L-lysyl-D-alanyl-D-alanine + di-trans,poly-cis-Undecaprenyl phosphate <=> UMP + Undecaprenyl-diphospho-N-acetylmuramoyl-L-alanyl-D-glutamyl-meso-2,6-diaminopimeloyl-D-alanyl-D-alanine (R05630, EC 2.7.8.13). Catalysed by phospho-N-acetylmuramoyl-pentapeptide-transferase: H733_1321.
  Undecaprenyl-diphospho-N-acetylmuramoyl-L-alanyl-D-glutamyl-meso-2,6-diaminopimeloyl-D-alanyl-D-alanine <=> Undecaprenyl-diphospho-N-acetylmuramoyl-(N-acetylglucosamine)-L-alanyl-D-glutamyl-meso-2,6-diaminopimeloyl-D-alanyl-D-alanine. Undecaprenyl-diphospho-N-acetylmuramoyl-L-alanyl-D-glutamyl-meso-2,6-diaminopimeloyl-D-alanyl-D-alanine + UDP-N-acetyl-alpha-D-glucosamine <=> Undecaprenyl-diphospho-N-acetylmuramoyl-(N-acetylglucosamine)-L-alanyl-D-glutamyl-meso-2,6-diaminopimeloyl-D-alanyl-D-alanine + UDP (R05032, EC 2.4.1.227). Catalysed by UDP-N-acetylglucosamine--N-acetylmuramyl-(pentapeptide) pyrophosphoryl-undecaprenol N-acetylglucosamine transferase: H733_1318.
  UDP-glucose <=> D-Glucose 1-phosphate. UDP-glucose + H2O <=> UMP + D-Glucose 1-phosphate (R00287, EC 3.6.1.9). Catalysed by nucleoside triphosphate diphosphatase: mazG.
  O-Succinyl-L-homoserine <=> 2-Oxobutanoate. O-Succinyl-L-homoserine + H2O <=> 2-Oxobutanoate + Succinate + Ammonia (R00999, EC 2.5.1.48). Catalysed by cystathionine gamma-synthase: H733_0649.
  O-Succinyl-L-homoserine <=> L-Homocysteine. O-Succinyl-L-homoserine + Hydrogen sulfide <=> L-Homocysteine + Succinate (R01288, EC 2.5.1.48). Catalysed by cystathionine gamma-synthase: H733_0649.
  3-Hydroxyanthranilate <=> Cinnavalininate. 2 3-Hydroxyanthranilate + 4 Oxygen <=> Cinnavalininate + 2 Superoxide + 2 Hydrogen peroxide + 2 H+ (R02670, EC 1.11.1.6). Catalysed by catalase: H733_1508.
  Nicotinate D-ribonucleotide <=> Deamino-NAD+. Deamino-NAD+ + H2O <=> AMP + Nicotinate D-ribonucleotide (R03004, EC 3.6.1.22, 3.6.1.9). Catalysed by NAD+ diphosphatase: H733_0325; nucleoside triphosphate diphosphatase: mazG.
  Nicotinate D-ribonucleotide <=> Nicotinate D-ribonucleoside. Nicotinate D-ribonucleotide + H2O <=> Nicotinate D-ribonucleoside + Orthophosphate (R03346, EC 3.1.3.5). Catalysed by 5'/3'-nucleotidase: H733_0600; 5'-nucleotidase / UDP-sugar diphosphatase: H733_0095.
  Nicotinate D-ribonucleoside <=> Nicotinate. Nicotinate D-ribonucleoside + Orthophosphate <=> Nicotinate + alpha-D-Ribose 1-phosphate + H+ (R02295, EC 2.4.2.1). Catalysed by purine-nucleoside phosphorylase: H733_0400.
  NAD+ <=> NADP+. ATP + NAD+ <=> ADP + NADP+ (R00104, EC 2.7.1.23). Catalysed by NAD+ kinase: H733_0665.
